NP_bin_25_pep (JianfengLiu1/Biohydrogen_GEMs_iMeta): Nitrogen metabolism
Organism: an organism or community that the file does not name
4 reactions and 2 genes.
The model file names no subsystems; reactions are grouped by the subsystem or pathway that their identifiers have in BiGG, VMH, KEGG or MetaCyc, so a group may be only a fragment of its pathway.

reaction | equation | compartment | EC | gene rule | PMID
GDH1: Glutamate dehydrogenase (NAD) | L-Glutamate + H2O + NAD+ ⇌ 2-Oxoglutarate + 2 H+ + NADH + Ammonia | cytosol | 1.4.1.2, 1.4.1.3, 1.4.1.4 | NP_bin_25_GM001453 | -
NHFRBO: NADH:flavorubredoxin oxidoreductase | H+ + NADH + 2 Nitric oxide → H2O + Nitrous oxide + NAD+ | cytosol | 1.7.1.14 | NP_bin_25_GM001892 | -
CBMKr: Carbamate kinase | ATP + CO2 + Ammonium ⇌ Carbamoyl phosphate + ADP + 2 H+ | cytosol | 2.7.2.2 | - | -
NTRIR4pp: Nitrite Reductase (Menaquinole-8, periplasm) | 2 H+ [periplasm] + 3 Menaquinol 8 [cytosol] + Nitrite [periplasm] → 2 H2O [periplasm] + 3 Menaquinone 8 [cytosol] + Ammonium [periplasm] | several | - | - | -

Genes: NP_bin_25_GM001453, NP_bin_25_GM001892